Sulfur metabolism in an organism or community that the file does not name
Subsystem of Model Exported from COBRA Toolbox (emilpaulitz/PCM), a genome-scale metabolic model of an organism or community that the file does not name. It holds 10 reactions and 5 genes.

- H2O, water + O2, oxygen + Sulfite + 0.448082 prot_standard => Hydrogen peroxide + Sulfate in the chloroplast. sulfite:oxygen oxidoreductase (EC 1.8.3.1), no gene assigned. Imported from aragem model, gpr from Uniprot
- O-Acetyl-L-serine + Hydrosulfide + 0.0413889 prot_G00501 => Acetate + Cysteine in the chloroplast. O3-acetyl-L-serine:hydrogen-sulfide 2-amino-2-carboxyethyltransferase; (EC 2.5.1.47), encoded by ATAre_2_2G42570.
- H2O, water + 3'-Phosphoadenylyl sulfate + 0.448082 prot_standard => Orthophosphate + 4 H+, proton + Adenosine 5-phosphosulfate in the chloroplast. 3'-phospho-5'-adenylyl sulfate 3'-phosphohydrolase (EC 3.1.3.7), no gene assigned. Imported from aragem model, gpr from Uniprot
- Adenosine 5-triphosphate + 3 H+, proton + Adenosine 5-phosphosulfate + 0.165483 prot_Q43295 => Adenosine 5-diphosphate + 3'-Phosphoadenylyl sulfate in the chloroplast. ATP:adenylylsulfate 3'-phosphotransferase (EC 2.7.1.25), encoded by At2g14750. Imported from aragem model, gpr from Uniprot
- Adenosine 5-triphosphate + 3 H+, proton + Adenosine 5-phosphosulfate + 0.17765 prot_O49196 => Adenosine 5-diphosphate + 3'-Phosphoadenylyl sulfate in the chloroplast. ATP:adenylylsulfate 3'-phosphotransferase (EC 2.7.1.25), encoded by At4g39940. Imported from aragem model, gpr from Uniprot
- Adenosine 5-triphosphate + 3 H+, proton + Adenosine 5-phosphosulfate + 0.18925 prot_Q84JF0 => Adenosine 5-diphosphate + 3'-Phosphoadenylyl sulfate in the chloroplast. ATP:adenylylsulfate 3'-phosphotransferase (EC 2.7.1.25), encoded by At5g67520. Imported from aragem model, gpr from Uniprot
- H+, proton + O-Succinyl-L-homoserine + Hydrosulfide + 0.448082 prot_standard => Succinate + Homocysteine in the chloroplast. O4-succinyl-L-homoserine:hydrogen sulfide S-(3-amino-3-carboxypropyl)transferase; (EC 2.5.1.48), no gene assigned. Imported from aragem model, gpr from Uniprot
- H+, proton + Succinyl-CoA + Homoserine + 0.448082 prot_standard => O-Succinyl-L-homoserine + CoA in the chloroplast. succinyl-CoA:L-homoserine O-succinyltransferase (EC 2.3.1.46), no gene assigned.
- O-Succinyl-L-homoserine + CoA + 0.448082 prot_standard => H+, proton + Succinyl-CoA + Homoserine in the chloroplast. succinyl-CoA:L-homoserine O-succinyltransferase (reversible) (EC 2.3.1.46), no gene assigned.
- H2O, water + Adenosine 5-phosphosulfate + 0.0915814 prot_Q8GUN2 => Adenosine 5-monophosphate + 2 H+, proton + Sulfate in the chloroplast. adenylylsulfate sulfohydrolase (EC 3.6.2.1), encoded by At3g56490. Imported from aragem model, gpr from Uniprot

Genes: At2g14750, At4g39940, At5g67520, At3g56490, ATAre_2_2G42570